E_coli_H10407 (behzadk/ParaGEM): Transport, Outer Membrane Porin (part 1 of 2)
Organism: an organism or community that the file does not name
275 reactions and 19 genes.
The model file names no subsystems; reactions are grouped by the subsystem or pathway that their identifiers have in BiGG, VMH, KEGG or MetaCyc, so a group may be only a fragment of its pathway.

1. (R)-Propane-1,2-diol transport via diffusion (extracellular to periplasm)
   (R)-Propane-1,2-diol [extracellular space] ⇌ (R)-Propane-1,2-diol [periplasm]
   Genes: CBI99764_1 or CBJ00316_1 or CBJ00505_1 or CBJ00954_1 or CBJ01047_1 or CBJ01853_1

2. (S)-Propane-1,2-diol transport via diffusion (extracellular to periplasm)
   (S)-Propane-1,2-diol [extracellular space] ⇌ (S)-Propane-1,2-diol [periplasm]
   Genes: CBI99764_1 or CBJ00316_1 or CBJ00505_1 or CBJ00954_1 or CBJ01047_1 or CBJ01853_1

3. 23cAMP transport via diffusion (extracellular to periplasm)
   2',3'-Cyclic AMP [extracellular space] ⇌ 2',3'-Cyclic AMP [periplasm]
   Genes: CBI99764_1 or CBJ00316_1 or CBJ00505_1 or CBJ00954_1 or CBJ01047_1 or CBJ01569_1 or CBJ01853_1

4. 23cCMP transport via diffusion (extracellular to periplasm)
   2',3'-Cyclic CMP [extracellular space] ⇌ 2',3'-Cyclic CMP [periplasm]
   Genes: CBI99764_1 or CBJ00316_1 or CBJ00505_1 or CBJ00954_1 or CBJ01047_1 or CBJ01569_1 or CBJ01853_1

5. 23cGMP transport via diffusion (extracellular to periplasm)
   2',3'-Cyclic GMP [extracellular space] ⇌ 2',3'-Cyclic GMP [periplasm]
   Genes: CBI99764_1 or CBJ00316_1 or CBJ00505_1 or CBJ00954_1 or CBJ01047_1 or CBJ01569_1 or CBJ01853_1

6. 23cUMP transport via diffusion (extracellular to periplasm)
   2',3'-Cyclic UMP [extracellular space] ⇌ 2',3'-Cyclic UMP [periplasm]
   Genes: CBI99764_1 or CBJ00316_1 or CBJ00505_1 or CBJ00954_1 or CBJ01047_1 or CBJ01569_1 or CBJ01853_1

7. 2,3-diaminopropionate transport via diffusion
   2,3-diaminopropionate [extracellular space] ⇌ 2,3-diaminopropionate [periplasm]
   Genes: CBI99764_1 or CBJ00316_1 or CBJ00505_1 or CBJ00954_1 or CBJ01047_1 or CBJ01569_1 or CBJ01853_1

8. Meso-2,6-Diaminoheptanedioate transport via diffusion (extracellular to periplasm)
   Meso-2,6-Diaminoheptanedioate [extracellular space] ⇌ Meso-2,6-Diaminoheptanedioate [periplasm]
   Genes: CBI99764_1 or CBJ00316_1 or CBJ00505_1 or CBJ00954_1 or CBJ01047_1 or CBJ01569_1 or CBJ01853_1

9. D Glycerate 2 phosphate transport via diffusion extracellular to periplasm
   D-Glycerate 2-phosphate [extracellular space] ⇌ D-Glycerate 2-phosphate [periplasm]
   Genes: CBI99764_1 or CBI99952_1 or CBJ00316_1 or CBJ00770_1 or CBJ00954_1 or CBJ01047_1 or CBJ01853_1

10. Dihydroxyphenylacetaldehyde transport via diffusion (extracellular to periplasm)
   3,4-Dihydroxyphenylacetaldehyde [extracellular space] ⇌ 3,4-Dihydroxyphenylacetaldehyde [periplasm]
   Genes: CBI99764_1 or CBJ00316_1 or CBJ00505_1 or CBJ00954_1 or CBJ01047_1 or CBJ01569_1 or CBJ01853_1

11. 3AMP transport via diffusion (extracellular to periplasm)
   3'-AMP [extracellular space] ⇌ 3'-AMP [periplasm]
   Genes: CBI99764_1 or CBJ00316_1 or CBJ00505_1 or CBJ00954_1 or CBJ01047_1 or CBJ01569_1 or CBJ01853_1

12. 3CMP transport via diffusion (extracellular to periplasm)
   3'-cmp [extracellular space] ⇌ 3'-cmp [periplasm]
   Genes: CBI99764_1 or CBJ00316_1 or CBJ00505_1 or CBJ00954_1 or CBJ01047_1 or CBJ01569_1 or CBJ01853_1

13. 3GMP transport via diffusion (extracellular to periplasm)
   3'-GMP [extracellular space] ⇌ 3'-GMP [periplasm]
   Genes: CBI99764_1 or CBJ00316_1 or CBJ00505_1 or CBJ00954_1 or CBJ01047_1 or CBJ01569_1 or CBJ01853_1

14. 3 hydroxyphenylacetic acid transport via diffusion extracellular to periplasm
   3 Hydroxyphenylacetic acid [extracellular space] ⇌ 3 Hydroxyphenylacetic acid [periplasm]
   Genes: CBI99764_1 or CBI99952_1 or CBJ00316_1 or CBJ00505_1 or CBJ00770_1 or CBJ00954_1 or CBJ01047_1 or CBJ01161_1 or CBJ01853_1

15. 3-hydroxypropionate transport via diffusion (extracellular to periplasm)
   3-Hydroxypropanoate [extracellular space] ⇌ 3-Hydroxypropanoate [periplasm]
   Genes: CBI99764_1 or CBJ00316_1 or CBJ00505_1 or CBJ00954_1 or CBJ01047_1 or CBJ01853_1

16. LalaDgluMdap (tripeptide) transport via diffusion (extracellular to periplasm)
   L-alanine-D-glutamate-meso-2,6-diaminoheptanedioate [extracellular space] ⇌ L-alanine-D-glutamate-meso-2,6-diaminoheptanedioate [periplasm]
   Genes: CBI99764_1 or CBJ00316_1 or CBJ00505_1 or CBJ00954_1 or CBJ01047_1 or CBJ01569_1 or CBJ01853_1

17. 3 Phospho D glycerate transport via diffusion extracellular to periplasm
   3-Phospho-D-glycerate [extracellular space] ⇌ 3-Phospho-D-glycerate [periplasm]
   Genes: CBI99764_1 or CBI99952_1 or CBJ00316_1 or CBJ00770_1 or CBJ00954_1 or CBJ01047_1 or CBJ01853_1

18. 3UMP transport via diffusion (extracellular to periplasm)
   3'-UMP [extracellular space] ⇌ 3'-UMP [periplasm]
   Genes: CBI99764_1 or CBJ00316_1 or CBJ00505_1 or CBJ00954_1 or CBJ01047_1 or CBJ01569_1 or CBJ01853_1

19. 4-hydroxyphenylacetaldehyde transport via diffusion (extracellular to periplasm)
   4-Hydroxyphenylacetaldehyde [extracellular space] ⇌ 4-Hydroxyphenylacetaldehyde [periplasm]
   Genes: CBI99764_1 or CBJ00316_1 or CBJ00505_1 or CBJ00954_1 or CBJ01047_1 or CBJ01569_1 or CBJ01853_1

20. LalaDgluMdapDala (pentapeptide) transport via diffusion (extracellular to periplasm)
   L-alanine-D-glutamate-meso-2,6-diaminoheptanedioate-D-alanine [extracellular space] ⇌ L-alanine-D-glutamate-meso-2,6-diaminoheptanedioate-D-alanine [periplasm]
   Genes: CBI99764_1 or CBJ00316_1 or CBJ00505_1 or CBJ00954_1 or CBJ01047_1 or CBJ01569_1 or CBJ01853_1

21. 5-Dehydro-D-gluconate transport via diffusion (extracellular to periplasm)
   5-Dehydro-D-gluconate [extracellular space] ⇌ 5-Dehydro-D-gluconate [periplasm]
   Genes: CBI99764_1 or CBJ00316_1 or CBJ00505_1 or CBJ00954_1 or CBJ01047_1 or CBJ01569_1 or CBJ01853_1

22. 5-Methylthio-D-ribose transport via proton diffusion (extracellular to periplasm)
   5-Methylthio-D-ribose [extracellular space] ⇌ 5-Methylthio-D-ribose [periplasm]
   Genes: CBI99764_1 or CBJ00316_1 or CBJ00505_1 or CBJ00954_1 or CBJ01047_1 or CBJ01853_1

23. 4-aminobutyrate transport via diffusion (extracellular to periplasm)
   4-Aminobutanoate [extracellular space] ⇌ 4-Aminobutanoate [periplasm]
   Genes: CBI99764_1 or CBJ00316_1 or CBJ00505_1 or CBJ00954_1 or CBJ01047_1 or CBJ01569_1 or CBJ01853_1

24. Acetoacetate transport via diffusion (extracellular to periplasm)
   Acetoacetate [extracellular space] ⇌ Acetoacetate [periplasm]
   Genes: CBI99764_1 or CBJ00316_1 or CBJ00505_1 or CBJ00954_1 or CBJ01047_1 or CBJ01853_1

25. Acetaldehyde transport via diffusion (extracellular to periplasm)
   Acetaldehyde [extracellular space] ⇌ Acetaldehyde [periplasm]
   Genes: CBI99764_1 or CBJ00316_1 or CBJ00505_1 or CBJ00954_1 or CBJ01047_1 or CBJ01569_1 or CBJ01853_1

26. N-acetyl-D-galactosamine 1-phosphate transport via diffusion (extracellular to periplasm)
   N-Acetyl-D-galactosamine 1-phosphate [extracellular space] ⇌ N-Acetyl-D-galactosamine 1-phosphate [periplasm]
   Genes: CBI99764_1 or CBJ00316_1 or CBJ00505_1 or CBJ00954_1 or CBJ01047_1 or CBJ01569_1 or CBJ01853_1

27. N-acetyl-D-galactosamine transport via diffusion (extracellular to periplasm)
   N-Acetyl-D-galactosamine [extracellular space] ⇌ N-Acetyl-D-galactosamine [periplasm]
   Genes: CBI99764_1 or CBJ00316_1 or CBJ00505_1 or CBJ00954_1 or CBJ01047_1 or CBJ01569_1 or CBJ01853_1

28. N-acetyl-D-glucosamine 1-phosphate transport via diffusion (extracellular to periplasm)
   N-Acetyl-D-glucosamine 1-phosphate [extracellular space] ⇌ N-Acetyl-D-glucosamine 1-phosphate [periplasm]
   Genes: CBI99764_1 or CBJ00316_1 or CBJ00505_1 or CBJ00954_1 or CBJ01047_1 or CBJ01569_1 or CBJ01853_1

29. N-Acetyl-D-glucosamine transport via diffusion (extracellular to periplasm)
   N-Acetyl-D-glucosamine [extracellular space] ⇌ N-Acetyl-D-glucosamine [periplasm]
   Genes: CBI99764_1 or CBJ00316_1 or CBJ00505_1 or CBJ00954_1 or CBJ01047_1 or CBJ01569_1 or CBJ01853_1

30. N-acetyl-D-mannosamine transport via diffusion (extracellular to periplasm)
   N-Acetyl-D-mannosamine [extracellular space] ⇌ N-Acetyl-D-mannosamine [periplasm]
   Genes: CBI99764_1 or CBJ00316_1 or CBJ00505_1 or CBJ00954_1 or CBJ01047_1 or CBJ01569_1 or CBJ01853_1

31. N-acetylmuramate transport via diffusion (extracellular to periplasm)
   N-Acetylmuramate [extracellular space] → N-Acetylmuramate [periplasm]
   Genes: CBI99764_1 or CBJ00316_1 or CBJ00505_1 or CBJ00954_1 or CBJ01047_1 or CBJ01569_1 or CBJ01853_1

32. Cisaconitat transport via diffusion extracellular to periplasm
   Cis-Aconitate [extracellular space] ⇌ Cis-Aconitate [periplasm]
   Genes: CBI99764_1 or CBI99952_1 or CBJ00316_1 or CBJ00770_1 or CBJ00954_1 or CBJ01047_1 or CBJ01853_1

33. O-Acetyl-L-serine transport via diffusion (extracellular to periplasm)
   O-Acetyl-L-serine [extracellular space] ⇌ O-Acetyl-L-serine [periplasm]
   Genes: CBI99764_1 or CBJ00316_1 or CBJ00505_1 or CBJ00954_1 or CBJ01047_1 or CBJ01569_1 or CBJ01853_1

34. Acetate transport via diffusion (extracellular to periplasm)
   Acetate [extracellular space] ⇌ Acetate [periplasm]
   Genes: CBI99764_1 or CBJ00316_1 or CBJ00505_1 or CBJ00954_1 or CBJ01047_1 or CBJ01569_1 or CBJ01853_1 or CBJ02316_1 or CBJ03298_1

35. Adenine transport via diffusion (extracellular to periplasm)
   Adenine [extracellular space] ⇌ Adenine [periplasm]
   Genes: CBI99764_1 or CBJ00316_1 or CBJ00505_1 or CBJ00954_1 or CBJ01047_1 or CBJ01569_1 or CBJ01853_1

36. Agmatine transport via diffusion (extracellular to periplasm)
   Agmatine [extracellular space] ⇌ Agmatine [periplasm]
   Genes: CBI99764_1 or CBJ00316_1 or CBJ00505_1 or CBJ00954_1 or CBJ01047_1 or CBJ01569_1 or CBJ01853_1

37. Alpha-ketoglutarate transport via diffusion (extracellular to periplasm)
   2-Oxoglutarate [extracellular space] ⇌ 2-Oxoglutarate [periplasm]
   Genes: CBI99764_1 or CBJ00316_1 or CBJ00505_1 or CBJ00954_1 or CBJ01047_1 or CBJ01569_1 or CBJ01853_1

38. D-alanyl-D-alanine (DalaDala) transport via diffusion (extracellular to periplasm)
   D-Alanyl-D-alanine [extracellular space] ⇌ D-Alanyl-D-alanine [periplasm]
   Genes: CBI99764_1 or CBJ00316_1 or CBJ00505_1 or CBJ00954_1 or CBJ01047_1 or CBJ01569_1 or CBJ01853_1

39. L-alanine transport via diffusion (extracellular to periplasm)
   L-Alanine [extracellular space] ⇌ L-Alanine [periplasm]
   Genes: CBI99764_1 or CBJ00316_1 or CBJ00505_1 or CBJ00954_1 or CBJ01047_1 or CBJ01569_1 or CBJ01853_1

40. Allose transport via diffusion (extracellular to periplasm)
   D-Allose [extracellular space] ⇌ D-Allose [periplasm]
   Genes: CBI99764_1 or CBJ00316_1 or CBJ00505_1 or CBJ00954_1 or CBJ01047_1 or CBJ01569_1 or CBJ01853_1

41. Allantoin transport via diffusion (extracellular to periplasm)
   Allantoin [extracellular space] ⇌ Allantoin [periplasm]
   Genes: CBI99764_1 or CBJ00316_1 or CBJ00505_1 or CBJ00954_1 or CBJ01047_1 or CBJ01853_1

42. AMP transport via diffusion (extracellular to periplasm)
   AMP [extracellular space] ⇌ AMP [periplasm]
   Genes: CBI99764_1 or CBJ00316_1 or CBJ00505_1 or CBJ00954_1 or CBJ01047_1 or CBJ01569_1 or CBJ01853_1

43. GlcNAc-anhMurNAc transport via diffusion (extracellular to periplasm)
   N-Acetyl-D-glucosamine(anhydrous)N-Acetylmuramic acid [extracellular space] ⇌ N-Acetyl-D-glucosamine(anhydrous)N-Acetylmuramic acid [periplasm]
   Genes: CBI99764_1 or CBJ00316_1 or CBJ00505_1 or CBJ00954_1 or CBJ01047_1 or CBJ01569_1 or CBJ01853_1

44. L-arabinose transport via diffusion (extracellular to periplasm)
   L-Arabinose [extracellular space] ⇌ L-Arabinose [periplasm]
   Genes: CBI99764_1 or CBJ00316_1 or CBJ00505_1 or CBJ00954_1 or CBJ01047_1 or CBJ01569_1 or CBJ01853_1

45. Arbutin transport via diffusion (extracellular to periplasm)
   Arbutin [extracellular space] → Arbutin [periplasm]
   Genes: CBI99764_1 or CBJ00316_1 or CBJ00505_1 or CBJ00954_1 or CBJ01047_1 or CBJ01853_1

46. L-arginine transport via diffusion (extracellular to periplasm)
   L-Arginine [extracellular space] ⇌ L-Arginine [periplasm]
   Genes: CBI99764_1 or CBJ00316_1 or CBJ00505_1 or CBJ00954_1 or CBJ01047_1 or CBJ01569_1 or CBJ01853_1

47. L-ascorbate transport via diffusion (extracellular to periplasm)
   L-Ascorbate [extracellular space] ⇌ L-Ascorbate [periplasm]
   Genes: CBI99764_1 or CBJ00316_1 or CBJ00505_1 or CBJ00954_1 or CBJ01047_1 or CBJ01569_1 or CBJ01853_1

48. L-asparagine transport via diffusion (extracellular to periplasm)
   L-Asparagine [extracellular space] ⇌ L-Asparagine [periplasm]
   Genes: CBI99764_1 or CBJ00316_1 or CBJ00505_1 or CBJ00954_1 or CBJ01047_1 or CBJ01569_1 or CBJ01853_1

49. Arsenite transport via diffusion (extracellular to periplasm)
   Arsenite [extracellular space] ⇌ Arsenite [periplasm]
   Genes: CBI99764_1 or CBJ00316_1 or CBJ00505_1 or CBJ00954_1 or CBJ01047_1 or CBJ01569_1 or CBJ01853_1

50. L-aspartate transport via diffusion (extracellular to periplasm)
   L-Aspartate [extracellular space] ⇌ L-Aspartate [periplasm]
   Genes: CBI99764_1 or CBJ00316_1 or CBJ00505_1 or CBJ00954_1 or CBJ01047_1 or CBJ01569_1 or CBJ01853_1

51. Beta-alanine transport via diffusion (extracellular to periplasm)
   Beta-Alanine [extracellular space] ⇌ Beta-Alanine [periplasm]
   Genes: CBI99764_1 or CBJ00316_1 or CBJ00505_1 or CBJ00954_1 or CBJ01047_1 or CBJ01569_1 or CBJ01853_1

52. Butanesulfonate transport via diffusion (extracellular to periplasm)
   Butanesulfonate [extracellular space] ⇌ Butanesulfonate [periplasm]
   Genes: CBI99764_1 or CBJ00316_1 or CBJ00505_1 or CBJ00954_1 or CBJ01047_1 or CBJ01569_1 or CBJ01853_1 or CBJ02316_1 or CBJ03298_1

53. Butyrate transport via diffusion (extracellular to periplasm)
   Butyrate (n-C4:0) [extracellular space] ⇌ Butyrate (n-C4:0) [periplasm]
   Genes: CBI99764_1 or CBJ00316_1 or CBJ00505_1 or CBJ00954_1 or CBJ01047_1 or CBJ01569_1 or CBJ01853_1 or CBJ02316_1 or CBJ03298_1

54. Calcium (Ca+2) transport via diffusion (extracellular to periplasm), EC 3.6.3.8
   Calcium [extracellular space] ⇌ Calcium [periplasm]
   Genes: CBI99764_1 or CBJ00316_1 or CBJ00505_1 or CBJ00954_1 or CBJ01047_1 or CBJ01569_1 or CBJ01853_1 or CBJ02316_1 or CBJ03298_1

55. Cadmium (Cd+2) transport via diffusion (extracellular to periplasm)
   Cadmium [extracellular space] ⇌ Cadmium [periplasm]
   Genes: CBI99764_1 or CBJ00316_1 or CBJ00505_1 or CBJ00954_1 or CBJ01047_1 or CBJ01569_1 or CBJ01853_1 or CBJ02316_1 or CBJ03298_1

56. L-Cysteinylglycine transport via diffusion (extracellular to periplasm)
   Cys-Gly [extracellular space] ⇌ Cys-Gly [periplasm]
   Genes: CBI99764_1 or CBJ00316_1 or CBJ00505_1 or CBJ00954_1 or CBJ01047_1 or CBJ01569_1 or CBJ01853_1

57. Choline transport via diffusion (extracellular to periplasm)
   Choline [extracellular space] ⇌ Choline [periplasm]
   Genes: CBI99764_1 or CBJ00316_1 or CBJ00505_1 or CBJ00954_1 or CBJ01047_1 or CBJ01569_1 or CBJ01853_1

58. Chitobiose transport via diffusion (extracellular to periplasm)
   N,N'-diacetylchitobiose [extracellular space] ⇌ N,N'-diacetylchitobiose [periplasm]
   Genes: CBI99764_1 or CBJ00316_1 or CBJ00505_1 or CBJ00954_1 or CBJ01047_1 or CBJ01853_1

59. Citrate transport via diffusion (extracellular to periplasm)
   Citrate [extracellular space] ⇌ Citrate [periplasm]
   Genes: CBI99764_1 or CBJ00316_1 or CBJ00505_1 or CBJ00954_1 or CBJ01047_1 or CBJ01853_1

60. Cellobiose transport transport via diffusion extracellular to periplasm
   Cellobiose [extracellular space] ⇌ Cellobiose [periplasm]
   Genes: CBI99764_1 or CBI99952_1 or CBJ00316_1 or CBJ00505_1 or CBJ00770_1 or CBJ00954_1 or CBJ01047_1 or CBJ01161_1 or CBJ01853_1

61. Cellobiose transport via permease
   Cellobiose [periplasm] → Cellobiose [cytosol]
   Genes: CBJ03515_1

62. Chloride (Cl-1) transport via diffusion (extracellular to periplasm)
   Chloride [extracellular space] ⇌ Chloride [periplasm]
   Genes: CBI99764_1 or CBJ00316_1 or CBJ00505_1 or CBJ00954_1 or CBJ01047_1 or CBJ01569_1 or CBJ01853_1 or CBJ02316_1 or CBJ03298_1

63. CMP transport via diffusion (extracellular to periplasm)
   CMP [extracellular space] ⇌ CMP [periplasm]
   Genes: CBI99764_1 or CBJ00316_1 or CBJ00505_1 or CBJ00954_1 or CBJ01047_1 or CBJ01569_1 or CBJ01853_1

64. Chloramphenicol transport via diffusion (extracellular to periplasm)
   Chloramphenicol [extracellular space] ⇌ Chloramphenicol [periplasm]
   Genes: CBI99764_1 or CBJ00316_1 or CBJ00505_1 or CBJ00954_1 or CBJ01047_1 or CBJ01853_1

65. CO2 transport via diffusion (extracellular to periplasm)
   CO2 [extracellular space] ⇌ CO2 [periplasm]
   Genes: CBI99764_1 or CBJ00316_1 or CBJ00505_1 or CBJ00954_1 or CBJ01047_1 or CBJ01569_1 or CBJ01853_1 or CBJ02316_1 or CBJ03298_1

66. Cobalt (Co+2) transport via diffusion (extracellular to periplasm)
   Co2+ [extracellular space] ⇌ Co2+ [periplasm]
   Genes: CBI99764_1 or CBJ00316_1 or CBJ00505_1 or CBJ00954_1 or CBJ01047_1 or CBJ01569_1 or CBJ01853_1 or CBJ02316_1 or CBJ03298_1

67. L-carnitine transport via diffusion (extracellular to periplasm)
   L-Carnitine [extracellular space] ⇌ L-Carnitine [periplasm]
   Genes: CBI99764_1 or CBJ00316_1 or CBJ00505_1 or CBJ00954_1 or CBJ01047_1 or CBJ01569_1 or CBJ01853_1

68. Cytosine transport via diffusion (extracellular to periplasm)
   Cytosine [extracellular space] ⇌ Cytosine [periplasm]
   Genes: CBI99764_1 or CBJ00316_1 or CBJ00505_1 or CBJ00954_1 or CBJ01047_1 or CBJ01569_1 or CBJ01853_1

69. Copper (Cu+2) transport via diffusion (extracellular to periplasm)
   Cu2+ [extracellular space] ⇌ Cu2+ [periplasm]
   Genes: CBI99764_1 or CBJ00316_1 or CBJ00505_1 or CBJ00954_1 or CBJ01047_1 or CBJ01569_1 or CBJ01853_1 or CBJ02316_1 or CBJ03298_1

70. Copper (Cu+1) transport via diffusion (extracellular to periplasm)
   Cu+ [extracellular space] ⇌ Cu+ [periplasm]
   Genes: CBI99764_1 or CBJ00316_1 or CBJ00505_1 or CBJ00954_1 or CBJ01047_1 or CBJ01569_1 or CBJ01853_1 or CBJ02316_1 or CBJ03298_1

71. Cyanide transport via diffusion (extracellular to periplasm)
   Hydrogen cyanide [extracellular space] ⇌ Hydrogen cyanide [periplasm]
   Genes: CBI99764_1 or CBJ00316_1 or CBJ00505_1 or CBJ00954_1 or CBJ01047_1 or CBJ01569_1 or CBJ01853_1

72. Cyanate transport via diffusion (extracellular to periplasm)
   Cyanate [extracellular space] ⇌ Cyanate [periplasm]
   Genes: CBI99764_1 or CBJ00316_1 or CBJ00505_1 or CBJ00954_1 or CBJ01047_1 or CBJ01569_1 or CBJ01853_1

73. D-cysteine transport via diffusion (extracellular to periplasm)
   D-Cysteine [extracellular space] ⇌ D-Cysteine [periplasm]
   Genes: CBI99764_1 or CBJ00316_1 or CBJ00505_1 or CBJ00954_1 or CBJ01047_1 or CBJ01569_1 or CBJ01853_1

74. L-cysteine transport via diffusion (extracellular to periplasm)
   L-Cysteine [extracellular space] ⇌ L-Cysteine [periplasm]
   Genes: CBI99764_1 or CBJ00316_1 or CBJ00505_1 or CBJ00954_1 or CBJ01047_1 or CBJ01569_1 or CBJ01853_1

75. Cytidine transport via diffusion (extracellular to periplasm)
   Cytidine [extracellular space] ⇌ Cytidine [periplasm]
   Genes: CBI99764_1 or CBJ00316_1 or CBJ00505_1 or CBJ00954_1 or CBJ01047_1 or CBJ01569_1 or CBJ01853_1

76. D-Alanine transport via diffusion (extracellular to periplasm)
   D-Alanine [extracellular space] ⇌ D-Alanine [periplasm]
   Genes: CBI99764_1 or CBJ00316_1 or CBJ00505_1 or CBJ00954_1 or CBJ01047_1 or CBJ01569_1 or CBJ01853_1

77. DAMP transport via diffusion (extracellular to periplasm)
   DAMP [extracellular space] ⇌ DAMP [periplasm]
   Genes: CBI99764_1 or CBJ00316_1 or CBJ00505_1 or CBJ00954_1 or CBJ01047_1 or CBJ01569_1 or CBJ01853_1

78. 1,5-Diaminopentane transport via diffusion (extracellular to periplasm)
   1,5-Diaminopentane [extracellular space] ⇌ 1,5-Diaminopentane [periplasm]
   Genes: CBI99764_1 or CBJ00316_1 or CBJ00505_1 or CBJ00954_1 or CBJ01047_1 or CBJ01569_1 or CBJ01853_1

79. D-arabinose transport via diffusion (extracellular to periplasm)
   D Arabinose [extracellular space] ⇌ D Arabinose [periplasm]
   Genes: CBI99764_1 or CBI99952_1 or CBJ00316_1 or CBJ00505_1 or CBJ00770_1 or CBJ00954_1 or CBJ01047_1 or CBJ01161_1 or CBJ01853_1

80. Decanoate transport via diffusion (extracellular to periplasm)
   Decanoate (n-C10:0) [extracellular space] ⇌ Decanoate (n-C10:0) [periplasm]
   Genes: CBI99764_1 or CBJ00316_1 or CBJ00505_1 or CBJ00954_1 or CBJ01047_1 or CBJ01569_1 or CBJ01853_1

81. DCMP transport via diffusion (extracellular to periplasm)
   DCMP [extracellular space] ⇌ DCMP [periplasm]
   Genes: CBI99764_1 or CBJ00316_1 or CBJ00505_1 or CBJ00954_1 or CBJ01047_1 or CBJ01569_1 or CBJ01853_1

82. 2-dehydro-3-deoxy-D-gluconate transport via diffusion (extracellular to periplasm)
   2-Dehydro-3-deoxy-D-gluconate [extracellular space] ⇌ 2-Dehydro-3-deoxy-D-gluconate [periplasm]
   Genes: CBI99764_1 or CBJ00316_1 or CBJ00505_1 or CBJ00954_1 or CBJ01047_1 or CBJ01569_1 or CBJ01853_1

83. DGMP transport via diffusion (extracellular to periplasm)
   DGMP [extracellular space] ⇌ DGMP [periplasm]
   Genes: CBI99764_1 or CBJ00316_1 or CBJ00505_1 or CBJ00954_1 or CBJ01047_1 or CBJ01569_1 or CBJ01853_1

84. Deoxyguanosine transport via diffusion (extracellular to periplasm)
   Deoxyguanosine [extracellular space] ⇌ Deoxyguanosine [periplasm]
   Genes: CBI99764_1 or CBJ00316_1 or CBJ00505_1 or CBJ00954_1 or CBJ01047_1 or CBJ01569_1 or CBJ01853_1

85. Dihydroxyacetone transport via diffusion (extracellular to periplasm)
   Dihydroxyacetone [extracellular space] ⇌ Dihydroxyacetone [periplasm]
   Genes: CBI99764_1 or CBJ00316_1 or CBJ00505_1 or CBJ00954_1 or CBJ01047_1 or CBJ01569_1 or CBJ01853_1

86. DIMP transport via diffusion (extracellular to periplasm)
   DIMP [extracellular space] ⇌ DIMP [periplasm]
   Genes: CBI99764_1 or CBJ00316_1 or CBJ00505_1 or CBJ00954_1 or CBJ01047_1 or CBJ01569_1 or CBJ01853_1

87. Deoxyinosine transport via diffusion (extracellular to periplasm)
   Deoxyinosine [extracellular space] ⇌ Deoxyinosine [periplasm]
   Genes: CBI99764_1 or CBJ00316_1 or CBJ00505_1 or CBJ00954_1 or CBJ01047_1 or CBJ01569_1 or CBJ01853_1

88. D-lactate transport via diffusion (extracellular to periplasm)
   D-Lactate [extracellular space] ⇌ D-Lactate [periplasm]
   Genes: CBI99764_1 or CBJ00316_1 or CBJ00505_1 or CBJ00954_1 or CBJ01047_1 or CBJ01569_1 or CBJ01853_1

89. Dimethyl sulfoxide transport via diffusion (extracellular to periplasm)
   Dimethyl sulfoxide [extracellular space] ⇌ Dimethyl sulfoxide [periplasm]
   Genes: CBI99764_1 or CBJ00316_1 or CBJ00505_1 or CBJ00954_1 or CBJ01047_1 or CBJ01569_1 or CBJ01853_1

90. Dimethyl sulfide transport via diffusion (extracellular to periplasm)
   Dimethyl sulfide [extracellular space] ⇌ Dimethyl sulfide [periplasm]
   Genes: CBI99764_1 or CBJ00316_1 or CBJ00505_1 or CBJ00954_1 or CBJ01047_1 or CBJ01569_1 or CBJ01853_1

91. Dopamine transport via diffusion (extracellular to periplasm)
   Dopamine [extracellular space] ⇌ Dopamine [periplasm]
   Genes: CBI99764_1 or CBJ00316_1 or CBJ00505_1 or CBJ00954_1 or CBJ01047_1 or CBJ01569_1 or CBJ01853_1

92. Doxorubicin transport via diffusion (extracellular to periplasm)
   Doxorubicin [extracellular space] ⇌ Doxorubicin [periplasm]
   Genes: CBI99764_1 or CBJ00316_1 or CBJ00505_1 or CBJ00954_1 or CBJ01047_1 or CBJ01853_1

93. Deoxyribose transport via diffusion extracellular to periplasm
   Deoxyribose [extracellular space] ⇌ Deoxyribose [periplasm]
   Genes: CBI99764_1 or CBI99952_1 or CBJ00316_1 or CBJ00770_1 or CBJ00954_1 or CBJ01047_1 or CBJ01853_1

94. D-serine transport via diffusion (extracellular to periplasm)
   D-Serine [extracellular space] ⇌ D-Serine [periplasm]
   Genes: CBI99764_1 or CBJ00316_1 or CBJ00505_1 or CBJ00954_1 or CBJ01047_1 or CBJ01569_1 or CBJ01853_1

95. DTMP transport via diffusion (extracellular to periplasm)
   DTMP [extracellular space] ⇌ DTMP [periplasm]
   Genes: CBI99764_1 or CBJ00316_1 or CBJ00505_1 or CBJ00954_1 or CBJ01047_1 or CBJ01569_1 or CBJ01853_1

96. DUMP transport via diffusion (extracellular to periplasm)
   DUMP [extracellular space] ⇌ DUMP [periplasm]
   Genes: CBI99764_1 or CBJ00316_1 or CBJ00505_1 or CBJ00954_1 or CBJ01047_1 or CBJ01569_1 or CBJ01853_1

97. Ethanolamine transport via diffusion (extracellular)
   Ethanolamine [extracellular space] ⇌ Ethanolamine [periplasm]
   Genes: CBI99764_1 or CBJ00316_1 or CBJ00505_1 or CBJ00954_1 or CBJ01047_1 or CBJ01569_1 or CBJ01853_1

98. Ethanesulfonate transport via diffusion (extracellular to periplasm)
   Ethanesulfonate [extracellular space] ⇌ Ethanesulfonate [periplasm]
   Genes: CBI99764_1 or CBJ00316_1 or CBJ00505_1 or CBJ00954_1 or CBJ01047_1 or CBJ01569_1 or CBJ01853_1 or CBJ02316_1 or CBJ03298_1

99. Ethanol transport via diffusion (extracellular to periplasm)
   Ethanol [extracellular space] ⇌ Ethanol [periplasm]
   Genes: CBI99764_1 or CBJ00316_1 or CBJ00505_1 or CBJ00954_1 or CBJ01047_1 or CBJ01569_1 or CBJ01853_1 or CBJ02316_1 or CBJ03298_1

100. Fructose 6-phosphate transport via diffusion (extracellular to periplasm)
   D-Fructose 6-phosphate [extracellular space] ⇌ D-Fructose 6-phosphate [periplasm]
   Genes: CBI99764_1 or CBJ00316_1 or CBJ00505_1 or CBJ00954_1 or CBJ01047_1 or CBJ01569_1 or CBJ01853_1

101. Formaldehyde transport via diffusion (extracellular to periplasm)
   Formaldehyde [extracellular space] ⇌ Formaldehyde [periplasm]
   Genes: CBI99764_1 or CBJ00316_1 or CBJ00505_1 or CBJ00954_1 or CBJ01047_1 or CBJ01569_1 or CBJ01853_1

102. Iron (II) transport via diffusion (extracellular to periplasm)
   Fe2+ [extracellular space] ⇌ Fe2+ [periplasm]
   Genes: CBI99764_1 or CBJ00316_1 or CBJ00505_1 or CBJ00954_1 or CBJ01047_1 or CBJ01569_1 or CBJ01853_1 or CBJ02316_1 or CBJ03298_1

103. Iron (III) transport via diffusion (extracellular to periplasm)
   Fe3+ [extracellular space] ⇌ Fe3+ [periplasm]
   Genes: CBI99764_1 or CBJ00316_1 or CBJ00505_1 or CBJ00954_1 or CBJ01047_1 or CBJ01569_1 or CBJ01853_1 or CBJ02316_1 or CBJ03298_1

104. Formamide transport via diffusion extracellular to periplasm
   Formamide [extracellular space] ⇌ Formamide [periplasm]
   Genes: CBI99764_1 or CBI99952_1 or CBJ00316_1 or CBJ00770_1 or CBJ00954_1 or CBJ01047_1 or CBJ01853_1

105. Formate transport via diffusion (extracellular to periplasm)
   Formate [extracellular space] ⇌ Formate [periplasm]
   Genes: CBI99764_1 or CBJ00316_1 or CBJ00505_1 or CBJ00954_1 or CBJ01047_1 or CBJ01569_1 or CBJ01853_1 or CBJ02316_1 or CBJ03298_1

106. Fructoselysine transporter via diffusion (extracellular)
   Fructoselysine [extracellular space] ⇌ Fructoselysine [periplasm]
   Genes: CBI99764_1 or CBJ00316_1 or CBJ00505_1 or CBJ00954_1 or CBJ01047_1 or CBJ01569_1 or CBJ01853_1

107. D-fructose transport via diffusion (extracellular to periplasm)
   D-Fructose [extracellular space] ⇌ D-Fructose [periplasm]
   Genes: CBI99764_1 or CBJ00316_1 or CBJ00505_1 or CBJ00954_1 or CBJ01047_1 or CBJ01569_1 or CBJ01853_1

108. D-fructuronate transport via diffusion (extracellular)
   D-Fructuronate [extracellular space] ⇌ D-Fructuronate [periplasm]
   Genes: CBI99764_1 or CBJ00316_1 or CBJ00505_1 or CBJ00954_1 or CBJ01047_1 or CBJ01569_1 or CBJ01853_1

109. L-fucose transport via diffusion (extracellular to periplasm)
   L-Fucose [extracellular space] ⇌ L-Fucose [periplasm]
   Genes: CBI99764_1 or CBJ00316_1 or CBJ00505_1 or CBJ00954_1 or CBJ01047_1 or CBJ01569_1 or CBJ01853_1

110. Fumarate transport via diffusion (extracellular to periplasm)
   Fumarate [extracellular space] ⇌ Fumarate [periplasm]
   Genes: CBI99764_1 or CBJ00316_1 or CBJ00505_1 or CBJ00954_1 or CBJ01047_1 or CBJ01569_1 or CBJ01853_1

111. Fusidic acid transport via diffusion (extracellular to periplasm)
   Fusidic acid [extracellular space] ⇌ Fusidic acid [periplasm]
   Genes: CBI99764_1 or CBJ00316_1 or CBJ00505_1 or CBJ00954_1 or CBJ01047_1 or CBJ01853_1

112. D-glucose 1-phosphate transport via diffusion
   D-Glucose 1-phosphate [extracellular space] ⇌ D-Glucose 1-phosphate [periplasm]
   Genes: CBI99764_1 or CBJ00316_1 or CBJ00505_1 or CBJ00954_1 or CBJ01047_1 or CBJ01569_1 or CBJ01853_1

113. Glycero-3-phosphocholine transport via diffusion (extracellular to periplasm)
   Sn-Glycero-3-phosphocholine [extracellular space] ⇌ Sn-Glycero-3-phosphocholine [periplasm]
   Genes: CBI99764_1 or CBJ00316_1 or CBJ00505_1 or CBJ00954_1 or CBJ01047_1 or CBJ01569_1 or CBJ01853_1

114. Glycero-3-phosphoethanolamine transport via diffusion (extracellular to periplasm)
   Sn-Glycero-3-phosphoethanolamine [extracellular space] ⇌ Sn-Glycero-3-phosphoethanolamine [periplasm]
   Genes: CBI99764_1 or CBJ00316_1 or CBJ00505_1 or CBJ00954_1 or CBJ01047_1 or CBJ01569_1 or CBJ01853_1

115. Glycerophoglycerol transport via diffusion (extracellular to periplasm)
   Glycerophosphoglycerol [extracellular space] ⇌ Glycerophosphoglycerol [periplasm]
   Genes: CBI99764_1 or CBJ00316_1 or CBJ00505_1 or CBJ00954_1 or CBJ01047_1 or CBJ01569_1 or CBJ01853_1

116. Glycero-3-phospho-1-inositol transport via diffusion (extracellular to periplasm)
   Sn-Glycero-3-phospho-1-inositol [extracellular space] ⇌ Sn-Glycero-3-phospho-1-inositol [periplasm]
   Genes: CBI99764_1 or CBJ00316_1 or CBJ00505_1 or CBJ00954_1 or CBJ01047_1 or CBJ01569_1 or CBJ01853_1

117. Glycerophosphserine transport via diffusion (extracellular to periplasm)
   Glycerophosphoserine [extracellular space] ⇌ Glycerophosphoserine [periplasm]
   Genes: CBI99764_1 or CBJ00316_1 or CBJ00505_1 or CBJ00954_1 or CBJ01047_1 or CBJ01569_1 or CBJ01853_1

118. Glucose 6-phosphate transport via diffusion (extracellular to periplasm)
   D-Glucose 6-phosphate [extracellular space] ⇌ D-Glucose 6-phosphate [periplasm]
   Genes: CBI99764_1 or CBJ00316_1 or CBJ00505_1 or CBJ00954_1 or CBJ01047_1 or CBJ01569_1 or CBJ01853_1

119. D-galactose 1-phosphate transport via diffusion (extracellular to periplasm)
   Alpha-D-Galactose 1-phosphate [extracellular space] ⇌ Alpha-D-Galactose 1-phosphate [periplasm]
   Genes: CBI99764_1 or CBJ00316_1 or CBJ00505_1 or CBJ00954_1 or CBJ01047_1 or CBJ01569_1 or CBJ01853_1

120. Beta D-galactose transport via diffusion (extracellular to periplasm)
   Beta D-Galactose [extracellular space] ⇌ Beta D-Galactose [periplasm]
   Genes: CBI99764_1 or CBJ00316_1 or CBJ00505_1 or CBJ00954_1 or CBJ01047_1 or CBJ01569_1 or CBJ01853_1

121. L-galactonate transport via diffusion (extracellular to periplasm)
   L-Galactonate [extracellular space] ⇌ L-Galactonate [periplasm]
   Genes: CBI99764_1 or CBJ00316_1 or CBJ00505_1 or CBJ00954_1 or CBJ01047_1 or CBJ01569_1 or CBJ01853_1

122. D-galactonate transport via diffusion (extracellular to periplasm)
   D-Galactonate [extracellular space] ⇌ D-Galactonate [periplasm]
   Genes: CBI99764_1 or CBJ00316_1 or CBJ00505_1 or CBJ00954_1 or CBJ01047_1 or CBJ01569_1 or CBJ01853_1

123. D-galactarte transport via diffusion (extracellular to periplasm)
   D-Galactarate [extracellular space] ⇌ D-Galactarate [periplasm]
   Genes: CBI99764_1 or CBJ00316_1 or CBJ00505_1 or CBJ00954_1 or CBJ01047_1 or CBJ01569_1 or CBJ01853_1

124. D-galactose transport via diffusion (extracellular to periplasm)
   D-Galactose [extracellular space] ⇌ D-Galactose [periplasm]
   Genes: CBI99764_1 or CBJ00316_1 or CBJ00505_1 or CBJ00954_1 or CBJ01047_1 or CBJ01569_1 or CBJ01853_1

125. Galactitol transport via diffusion (extracellular to periplasm)
   Galactitol [extracellular space] ⇌ Galactitol [periplasm]
   Genes: CBI99764_1 or CBJ00316_1 or CBJ00505_1 or CBJ00954_1 or CBJ01047_1 or CBJ01569_1 or CBJ01853_1

126. D-galacturonate transport via diffusion (extracellular to periplasm)
   D-Galacturonate [extracellular space] ⇌ D-Galacturonate [periplasm]
   Genes: CBI99764_1 or CBJ00316_1 or CBJ00505_1 or CBJ00954_1 or CBJ01047_1 or CBJ01569_1 or CBJ01853_1 or CBJ02316_1 or CBJ03298_1

127. D-glucosamine 6-phosphate transport via diffusion (extracellular to periplasm)
   D-Glucosamine 6-phosphate [extracellular space] ⇌ D-Glucosamine 6-phosphate [periplasm]
   Genes: CBI99764_1 or CBJ00316_1 or CBJ00505_1 or CBJ00954_1 or CBJ01047_1 or CBJ01569_1 or CBJ01853_1

128. D-glucosamine transport via diffusion (extracellular to periplasm)
   D-Glucosamine [extracellular space] ⇌ D-Glucosamine [periplasm]
   Genes: CBI99764_1 or CBJ00316_1 or CBJ00505_1 or CBJ00954_1 or CBJ01047_1 or CBJ01569_1 or CBJ01853_1

129. Gamma-butyrobetaine transport via diffusion (extracellular to periplasm)
   Gamma-butyrobetaine [extracellular space] ⇌ Gamma-butyrobetaine [periplasm]
   Genes: CBI99764_1 or CBJ00316_1 or CBJ00505_1 or CBJ00954_1 or CBJ01047_1 or CBJ01853_1

130. GDP transport via diffusion (extracellular to periplasm)
   GDP [extracellular space] ⇌ GDP [periplasm]
   Genes: CBI99764_1 or CBJ00316_1 or CBJ00505_1 or CBJ00954_1 or CBJ01047_1 or CBJ01569_1 or CBJ01853_1

131. D-gluconate transport via diffusion (extracellular to periplasm)
   D-Gluconate [extracellular space] ⇌ D-Gluconate [periplasm]
   Genes: CBI99764_1 or CBJ00316_1 or CBJ00505_1 or CBJ00954_1 or CBJ01047_1 or CBJ01569_1 or CBJ01853_1

132. D-glucarate transport via diffusion (extracellular to periplasm)
   D-Glucarate [extracellular space] ⇌ D-Glucarate [periplasm]
   Genes: CBI99764_1 or CBJ00316_1 or CBJ00505_1 or CBJ00954_1 or CBJ01047_1 or CBJ01569_1 or CBJ01853_1

133. Glucose transport via diffusion (extracellular to periplasm)
   D-Glucose [extracellular space] ⇌ D-Glucose [periplasm]
   Genes: CBI99764_1 or CBJ00316_1 or CBJ00505_1 or CBJ00954_1 or CBJ01047_1 or CBJ01569_1 or CBJ01853_1 or CBJ03797_1

134. D-glucuronate 1-phosphate transport via diffusion (extracellular to periplasm)
   D-Glucuronate 1-phosphate [extracellular space] ⇌ D-Glucuronate 1-phosphate [periplasm]
   Genes: CBI99764_1 or CBJ00316_1 or CBJ00505_1 or CBJ00954_1 or CBJ01047_1 or CBJ01569_1 or CBJ01853_1

135. D-glucuronat transport via diffusion (extracellular to periplasm)
   D-Glucuronate [extracellular space] ⇌ D-Glucuronate [periplasm]
   Genes: CBI99764_1 or CBJ00316_1 or CBJ00505_1 or CBJ00954_1 or CBJ01047_1 or CBJ01569_1 or CBJ01853_1 or CBJ02316_1 or CBJ03298_1

136. L-glutamine transport via diffusion (extracellular to periplasm)
   L-Glutamine [extracellular space] ⇌ L-Glutamine [periplasm]
   Genes: CBI99764_1 or CBJ00316_1 or CBJ00505_1 or CBJ00954_1 or CBJ01047_1 or CBJ01569_1 or CBJ01853_1

137. L-glutamate transport via diffusion (extracellular to periplasm)
   L-Glutamate [extracellular space] ⇌ L-Glutamate [periplasm]
   Genes: CBI99764_1 or CBJ00316_1 or CBJ00505_1 or CBJ00954_1 or CBJ01047_1 or CBJ01569_1 or CBJ01853_1